One subsystem of AGORA2 Escherichia coli KTE161, a genome-scale metabolic model of Escherichia coli KTE161, version 2.01: 12 reactions and 21 genes.

reaction | equation | compartment | EC | gene rule | PMID
D-Glutamate hydro-lyase (cyclizing) | D-Glutamate ⇌ 5-Oxo-D-proline + Water | cytosol | - | A31G_RS22855 | -
glutamate racemase | D-Glutamate ⇌ L-glutamate | cytosol | 5.1.1.3 | 1182733.3.1557.peg | -
4-aminobutyrate transaminase | 4-Aminobutanoate + 2-Oxoglutarate ⇌ L-glutamate + Succinic semialdehyde | cytosol | 2.6.1.19 | A31G_RS06290 or A31G_RS22570 | -
L-Alanine Transaminase | 2-Oxoglutarate + L-alanine ⇌ L-glutamate + Pyruvate | cytosol | 2.6.1.2 | 1182733.3.4667.peg | -
ATP:L-glutamate 1-phosphotransferase | ATP + L-glutamate + proton ⇌ ADP + L-Glutamyl 1-phosphate | cytosol | - | A31G_RS21260 or WP_000111269.1 | -
Glutamine Synthetase | ATP + L-glutamate + Ammonium → ADP + L-glutamine + proton + hydrogenphosphate | cytosol | 6.3.1.2 | 1182733.3.1452_18.peg | -
glutaminase | L-glutamine + Water → L-glutamate + Ammonium | cytosol | 1.4.1.13, 1.4.7.1, 3.5.1.2, 3.5.1.38, 4.3.3.6, 6.3.4.2, 6.3.5.2, 6.3.5.4, 6.3.5.5 | 1182733.3.2700.peg or 1182733.3.3820.peg | -
Glutamate Decarboxylase | L-glutamate + proton → 4-Aminobutanoate + Carbon dioxide | cytosol | 4.1.1.15 | (A31G_RS18130 or A31G_RS05505) or (WP_000978651.1 or WP_001295380.1) | -
L-Glutamate:NADP+ oxidoreductase (transaminating) | 2 L-glutamate + Nicotinamide adenine dinucleotide phosphate ⇌ 2-Oxoglutarate + L-glutamine + proton + Nicotinamide adenine dinucleotide phosphate - reduced | cytosol | 1.4.1.13 | (A31G_RS22795 or A31G_RS19585) and A31G_RS19590 | -
glutamate synthase (NADH2) | 2-Oxoglutarate + L-glutamine + proton + Nicotinamide adenine dinucleotide - reduced → 2 L-glutamate + Nicotinamide adenine dinucleotide | cytosol | 1.4.1.13 | 1182733.3.312_2.peg or 1182733.3.725_1.peg or 1182733.3.726_2.peg | -
1-pyrroline-5-carboxylate dehydrogenase | 1-Pyrroline-5-carboxylate + 2 Water + Nicotinamide adenine dinucleotide → L-glutamate + proton + Nicotinamide adenine dinucleotide - reduced | cytosol | 1.5.1.12 | A31G_RS07815 | -
1-pyrroline-5-carboxylate dehydrogenase | L-Glutamate 5-semialdehyde + Water + Nicotinamide adenine dinucleotide → L-glutamate + 2 proton + Nicotinamide adenine dinucleotide - reduced | cytosol | 1.5.1.12 | A31G_RS07815 | -

Subsystem: Glutamate metabolism